Shewanella_oneidensis_MR-1_SEED_model (cdanielmachado/carveme_paper): Lipopolysaccharide biosynthesis
Organism: Shewanella oneidensis
18 reactions and 14 genes.
The model file names no subsystems; reactions are grouped by the subsystem or pathway that their identifiers have in BiGG, VMH, KEGG or MetaCyc, so a group may be only a fragment of its pathway.

1. phosphoenolpyruvate D arabinose 5 phosphate C 1 carboxyvinyltransferase phosphate hydrolysing 2 carboxy 2 oxoethyl forming (rxn02331_c0), EC 2.5.1.55, 4.1.2.16
   H2O + Phosphoenolpyruvate + D-Arabinose5-phosphate => Phosphate + 3-Deoxy-D-manno-octulosonate8-phosphate  (cytosol_0)
   Genes: SO3827

2. 3-Deoxy-D-manno-octulosonate-8-phosphate 8-phosphohydrolase (rxn02404_c0), EC 3.1.3.45
   H2O + 3-Deoxy-D-manno-octulosonate8-phosphate => Phosphate + KDO  (cytosol_0)
   Genes: SO3957

3. CTP:3-deoxy-D-manno-octulosonate cytidylyltransferase (rxn02405_c0), EC 2.7.7.38
   CTP + KDO => PPi + H+ + CMP-KDO  (cytosol_0)
   Genes: SO2478 or SO1634

4. CMP 3 deoxy D manno oct 2 ulosonate KDO lipid IVA 3 deoxy D manno oct 2 ulosonate transferase (rxn03439_c0), EC 2.4.99.13
   KDO-lipid IV(A) + CMP-KDO => kdo2-lipid iva + CMP + H+  (cytosol_0)
   Genes: unknown gene

5. Endotoxin Synthesis (lauroyl transferase) (rxn06865_c0), EC 2.3.1.-, 2.3.1.241
   kdo2-lipid iva + Dodecanoyl-ACP => Lauroyl-KDO2-lipid IV(A) + ACP  (cytosol_0)
   Genes: SO3746 or SO2088

6. Endotoxin Synthesis (myristoyl transferase) (rxn06848_c0), EC 2.3.1.-
   Myristoyl-ACP + Lauroyl-KDO2-lipid IV(A) => kdo2-lipid a + ACP  (cytosol_0)
   Genes: unknown gene

7. CMP 3 deoxy D manno oct 2 ulosonate lipid IVA 3 deoxy D manno oct 2 ulosonate transferase (rxn03182_c0), EC 2.4.99.12
   CMP-KDO + Lipid IV(A) => KDO-lipid IV(A) + CMP + H+  (cytosol_0)
   Genes: unknown gene

8. 3 Hydroxytetradecanoly acyl carrier protein UDP N acetyl glucosamine 3 O 3 hydroxytetradecanoyltransferase (rxn06729_c0), EC 2.3.1.129
   UDP-N-acetylglucosamine + H+ + HMA => UDP-3-O-(beta-hydroxymyristoyl)-N-acetylglucosamine + ACP  (cytosol_0)
   Genes: NP_717252.1 or SO1641

9. UDP 3 O 3R 3 hydroxymyristoyl N acetylglucosamine amidohydrolase (rxn03146_c0), EC 3.5.1.108
   H2O + UDP-3-O-(beta-hydroxymyristoyl)-N-acetylglucosamine <=> Acetate + UDP-3-O-(beta-hydroxymyristoyl)-D-glucosamine  (cytosol_0)
   Genes: SO4214

10. 3R 3 hydroxymyristoyl acyl carrier protein UDP 3 O 3R 3 hydroxymyristoyl alpha D glucosamine N acetyltransferase (rxn06723_c0), EC 2.3.1.191
   UDP-3-O-(beta-hydroxymyristoyl)-D-glucosamine + HMA => UDP-2,3-bis(3-hydroxytetradecanoyl)glucosamine + ACP  (cytosol_0)
   Genes: SO1639

11. UDP 2 3 bis3 hydroxytetradecanoylglucosamine 2 3 bis 3 hydroxytetradecanoyl alpha D glucosaminyl 1 phosphate 2 3 bis3 hydroxytetradecanoyl glucosaminyltransferase (rxn03159_c0), EC 2.4.1.182
   UDP-2,3-bis(3-hydroxytetradecanoyl)glucosamine + Lipid X <=> UDP + Lipid A disaccharide  (cytosol_0)
   Genes: SO1642

12. ATP 2 3 2 3 tetrakis3 hydroxytetradecanoyl D glucosaminyl beta D 1 6 glucosaminyl alpha phosphate 4 O phosphotransferase (rxn03181_c0), EC 2.7.1.130
   ATP + Lipid A disaccharide <=> ADP + H+ + Lipid IV(A)  (cytosol_0)
   Genes: SO2801

13. UDP 2 3 bis3R 3 hydroxymyristoyl alpha D glucosamine 2 3 bis3R 3 hydroxymyristoyl beta D glucosaminyl 1 phosphate phosphohydrolase (rxn03130_c0), EC 3.6.1.54
   H2O + UDP-2,3-bis(3-hydroxytetradecanoyl)glucosamine => 2 H+ + UMP + Lipid X  (cytosol_0)
   Genes: SO1789

14. D glycero beta D manno heptose 7 phosphate aldose ketose isomerase (rxn03917_c0), EC 5.3.1.28
   Sedoheptulose7-phosphate => D-Glycero-D-manno-heptose7-phosphate  (cytosol_0)
   Genes: unknown gene

15. ATP D glycero beta D manno heptose 7 phosphate 1 phosphotransferase (rxn03918_c0), EC 2.7.1.167
   D-Glycero-D-manno-heptose7-phosphate + ATP => D-Glycero-D-manno-heptose1-7-bisphosphate + ADP + H+  (cytosol_0)
   Genes: unknown gene

16. D glycero beta D manno heptose 1 7 bisphosphate 7 phosphohydrolase (rxn03919_c0), EC 3.1.3.82
   H2O + D-Glycero-D-manno-heptose1-7-bisphosphate => Phosphate + D-Glycero-D-manno-heptose1-phosphate  (cytosol_0)
   Genes: SO2851

17. ATP D glycero beta D manno heptose 1 phosphate adenylyltransferase (rxn03916_c0), EC 2.7.7.70
   ATP + D-Glycero-D-manno-heptose1-phosphate => ADP-D-glycero-D-manno-heptose + PPi  (cytosol_0)
   Genes: unknown gene

18. ADP-D-glycero-D-manno-heptose 6-epimerase (rxn03511_c0), EC 5.1.3.20
   ADP-D-glycero-D-manno-heptose => ADP-L-glycero-D-manno-heptose  (cytosol_0)
   Genes: unknown gene